One subsystem of iCTH754 (maranasgroup/iCTH669), a genome-scale metabolic model of an organism or community that the file does not name: 3 reactions and 4 genes.
The model file names no subsystems; reactions are grouped by the subsystem or pathway that their identifiers have in BiGG, VMH, KEGG or MetaCyc, so a group may be only a fragment of its pathway.

- ATP_c + Sulfate_c => APS_c + PPi_c in the cytosol. Sulfate adenylyltransferase (EC 2.7.7.4), encoded by CLO1313_RS00635_CDS_1 [CLO1313_RS00635] or CLO1313_RS00630_CDS_1 [CLO1313_RS00630]. Rhea 18133, 18134, 18135, 18136; KEGG R00529; MetaNetX MNXR4764.
- ATP_c + dCMP_c + H plus c => ADP_c + dCDP_c in the cytosol. Cytidylate kinase (dCMP),nuclear (EC 2.7.4.14), encoded by CLO1313_RS07635_CDS_1 [CLO1313_RS07635]. Rhea 25094, 25095, 25096, 25097; KEGG R01665; MetaNetX MNXR55188.
- ATP_c + dIDP_c => ADP_c + dITP_c in the cytosol. Nucleoside-diphosphate kinase (ATP:dIDP) (EC 2.7.4.6), encoded by CLO1313_RS07615_CDS_1 [CLO1313_RS07615]. Rhea 30939, 30940, 30941, 30942; KEGG R03530; MetaNetX MNXR55758.

Subsystem: Nucleotides